Cardiolipin Biosynthesis CL(12:0/i-14:0/15:0/22:0) (SMP0267923)

Organism: Mus musculus
Category: Metabolite Pathway / Metabolic

Summary:
Cardiolipin (CL) is an important component of the inner mitochondrial membrane where it constitutes about 20% of the total lipid composition. It is essential for the optimal function of numerous enzymes that are involved in mitochondrial energy metabolism (Wikipedia). Cardiolipin biosynthesis occurs mainly in the mitochondria, but there also exists an alternative synthesis route for CDP-diacylglycerol that takes place in the endoplasmic reticulum. This second route may supplement this pathway. All membrane-localized enzymes are coloured dark green in the image. First, dihydroxyacetone phosphate (or glycerone phosphate) from glycolysis is used by the cytosolic enzyme glycerol-3-phosphate dehydrogenase [NAD(+)] to synthesize sn-glycerol 3-phosphate. Second, the mitochondrial outer membrane enzyme glycerol-3-phosphate acyltransferase esterifies an acyl-group to the sn-1 position of sn-glycerol 3-phosphate to form 1-acyl-sn-glycerol 3-phosphate (lysophosphatidic acid or LPA). Third, the enzyme 1-acyl-sn-glycerol-3-phosphate acyltransferase converts LPA into phosphatidic acid (PA or 1,2-diacyl-sn-glycerol 3-phosphate) by esterifying an acyl-group to the sn-2 position of the glycerol backbone. PA is then transferred to the inner mitochondrial membrane to continue cardiolipin synthesis. Fourth, magnesium-dependent phosphatidate cytidylyltransferase catalyzes the conversion of PA into CDP-diacylglycerol. Fifth, CDP-diacylglycerol--glycerol-3-phosphate 3-phosphatidyltransferase synthesizes phosphatidylglycerophosphate (PGP). Sixth, phosphatidylglycerophosphatase and protein-tyrosine phosphatase dephosphorylates PGP to form phosphatidylglycerol (PG). Last, cardiolipin synthase catalyzes the synthesis of cardiolipin by transferring a phosphatidyl group from a second CDP-diacylglycerol to PG. It requires a divalent metal cation cofactor.

References:
PMID 3027100, PMID 3755721, PMID 3015943, PMID 1721057, PMID 16682971, PMID 16141072